43997.0 (lanl/friendlyNets): Arginine and proline metabolism
Organism: Catonella morbi
16 reactions and 21 genes.
The model file names no subsystems; reactions are grouped by the subsystem or pathway that their identifiers have in BiGG, VMH, KEGG or MetaCyc, so a group may be only a fragment of its pathway.

reaction | equation | compartment | EC | gene rule | PMID
ATP:L-glutamate 5-phosphotransferase | L-Glutamate + ATP -> L-Glutamyl 5-phosphate + ADP | cytosol | 2.7.2.11 | ESL03944.1 | -
L-glutamate-5-semialdehyde:NADP+ 5-oxidoreductase (phosphorylating) | NADPH + H+ + L-Glutamyl 5-phosphate -> L-Glutamate5-semialdehyde + NADP + Phosphate | cytosol | 1.2.1.41 | ESL04750.1 | -
L-glutamate 5-semialdehyde dehydratase (spontaneous) | L-Glutamate5-semialdehyde -> H2O + H+ + 1-Pyrroline-5-carboxylate | cytosol | - | - | -
L-Proline:NADP+ 5-oxidoreductase | NADP + L-Proline <-> 1-Pyrroline-5-carboxylate + NADPH + 2 H+ | cytosol | 1.5.1.2 | ESL03753.1 | -
L-Proline:NAD+ 5-oxidoreductase | NAD + L-Proline <-> NADH + 2 H+ + 1-Pyrroline-5-carboxylate | cytosol | 1.5.1.2 | ESL03753.1 | -
L-Ornithine:2-oxo-acid aminotransferase | L-Glutamate + L-Glutamate5-semialdehyde -> 2-Oxoglutarate + Ornithine | cytosol | 2.6.1.13 | - | -
N2-Acetyl-L-ornithine amidohydrolase | N-Acetylornithine + H2O <-> Acetate + Ornithine | cytosol | 3.5.1.14, 3.5.1.16 | ESL03668.1 | -
N-acetyl-L-citrulline amidohydrolase | N-Acetyl-L-citrulline + H2O <-> Citrulline + Acetate | cytosol | 3.5.1.16 | ESL03668.1 | -
Acetyl-CoA:L-glutamate N-acetyltransferase | Acetyl-CoA + L-Glutamate -> N-Acetyl-L-glutamate + CoA + H+ | cytosol | 2.3.1.1 | ESL04354.1 or ESL03193.1 or ESL03214.1 or ESL03160.1 or ESL04018.1 or ESL01702.1 or ESL02896.1 or ESL03502.1 or ESL04060.1 or ESL01863.1 or ESL04483.1 | -
L-arginine carboxy-lyase (agmatine-forming) | L-Arginine + H+ -> Agmatine + CO2 | cytosol | 4.1.1.19 | ESL03653.1 | -
Agmatine iminohydrolase | H2O + Agmatine -> NH3 + N-Carbamoylputrescine | cytosol | 3.5.3.12 | ESL02682.1 | -
N-Carbamoylputrescine amidohydrolase | N-Carbamoylputrescine + H2O + 2 H+ -> Putrescine + CO2 + NH3 | cytosol | 3.5.1.53 | ESL02681.1 | -
carboxyspermidine:NADP+ oxidoreductase | NADPH + H+ + Putrescine + L-Aspartate4-semialdehyde <-> H2O + NADP + (2S)-2-amino-5-[(3-aminopropyl)amino]pentanoate | cytosol | 1.5.1.-, 1.5.1.43 | ESL03650.1 | -
carboxyspermidine carboxy-lyase (spermidine-forming) | (2S)-2-amino-5-[(3-aminopropyl)amino]pentanoate + H+ -> CO2 + Spermidine | cytosol | 4.1.1.-, 4.1.1.96 | ESL03649.1 | -
4-Aminobutyraldehyde:NAD+ oxidoreductase | 4-Aminobutanal + H2O + NADP -> NADPH + 2 H+ + GABA | cytosol | 1.2.1.3 | ESL02538.1 | -
4-aminobutanal:NAD+ 1-oxidoreductase | H2O + NAD + 4-Aminobutanal -> NADH + 2 H+ + GABA | cytosol | 1.2.1.-, 1.2.1.19, 1.2.1.3 | ESL02538.1 | -